One subsystem of AGORA2 Klebsiella pneumoniae subsp pneumoniae KPNIH23, a genome-scale metabolic model of Klebsiella pneumoniae subsp pneumoniae KPNIH23, version 2.01: 19 reactions and 45 genes.
Reactions are grouped by the subsystem they have in other AGORA2 strains.

reaction | equation | compartment | EC | gene rule | PMID
2-Hydroxy-3-oxoadipate glyoxylate-lyase (carboxylating) | 2-Hydroxy-3-oxoadipate + CO2 ⇌ 2-Oxoglutarate + glyoxylate + H+ | cytoplasm | - | KPNIH23_RS27400 | -
Glyoxylate Oxidase | glyoxylate + H2O + NAD+ → 2 H+ + NADH + oxalate(2-) | cytoplasm | - | WP_002915818.1 or WP_002901243.1 or KPNIH23_RS13035 or KPNIH23_RS13555 or WP_004151035.1 or WP_004151779.1 or WP_004151810.1 or WP_004151568.1 or KPNIH23_RS26715 or WP_004150814.1 or WP_004152003.1 | -
Glyoxylate synthase, reversible | CoA + H+ + L-malate ⇌ Acetyl-CoA + glyoxylate + H2O | cytoplasm | 2.3.3.9 | 1168064.3.1936_44.peg | -
Glycolate dehydrogenase (NAD) | glyoxylate + H+ + NADH → glycolate + NAD+ | cytoplasm | 1.1.1.26 | unknown gene and WP_004173106.1 | -
Glycolate Dehydrogenase (NADP) | glyoxylate + H+ + NADPH → glycolate + NADP+ | cytoplasm | 1.1.1.79 | WP_004173106.1 and unknown gene | -
N,N-Dimethylformamide amidohydrolase | DMF|N,N-Dimethylmethanamide|N,N-Dimethylformamide + H2O ⇌ Dimethylamine + Formate | cytoplasm | - | KPNIH23_RS22380 | -
Formate Dehydrogenase | Formate + NAD+ → CO2 + NADH | cytoplasm | 1.2.1.2 | KPNIH23_RS04600 or KPNIH23_RS04615 or KPNIH23_RS04610 or KPNIH23_RS04605 or KPNIH23_RS10070 or KPNIH23_RS12640 or KPNIH23_RS12635 or KPNIH23_RS12625 or KPNIH23_RS12630 or KPNIH23_RS12645 | -
formamidase | Formamide + H2O → Formate + Ammonium | cytoplasm | 3.5.1.49 | - | -
Glycolaldehyde Dehydrogenase | glycolaldehyde + H2O + NAD+ → glycolate + 2 H+ + NADH | cytoplasm | 1.2.1.21 | KPNIH23_RS14655 | -
Glycoaldehyde:CO2 ligase | CO2 + glycolaldehyde → H+ + 3-hydroxypyruvate | cytoplasm | 4.1.1.40 | KPNIH23_RS19310 or KPNIH23_RS14445 or KPNIH23_RS15995 or WP_004143067.1 or WP_002916291.1 or WP_002882947.1 or KPNIH23_RS24570 | -
hydroxypyruvate isomerase | 3-hydroxypyruvate ⇌ 2-Hydroxy-3-oxopropanoate | cytoplasm | 5.3.1.22 | KPNIH23_RS02885 | -
tartronate semialdehyde reductase irreversible | 2-Hydroxy-3-oxopropanoate + H+ + NADH → D-glycerate + NAD+ | cytoplasm | - | WP_002917952.1 or KPNIH23_RS23570 or KPNIH23_RS23570 or WP_002917952.1 | -
Glycerate Kinase | ATP + D-glycerate → D-Glycerate 2-phosphate + ADP + H+ | cytoplasm | 2.7.1.165, 2.7.1.31 | KPNIH23_RS18800 or WP_002907739.1 or KPNIH23_RS15150 | -
(R,R)-tartrate carboxy-lyase (D-glycerate-forming) | H+ + L-tartrate ⇌ CO2 + D-glycerate | cytoplasm | 4.1.1.73 | (KPNIH23_RS14880 or KPNIH23_RS20310) and (KPNIH23_RS20310 or KPNIH23_RS14880) | -
tartronate semialdehyde reductase, NADP | 2-Hydroxy-3-oxopropanoate + H+ + NADPH ⇌ D-glycerate + NADP+ | cytoplasm | 1.1.1.60 | WP_002917952.1 or KPNIH23_RS23570 or KPNIH23_RS23570 or WP_002917952.1 | -
lacaldehyde reductase (S-propane-1,2-diol forming) | H+ + (S)-lactaldehyde + NADH ⇌ (S)-propane-1,2-diol + NAD+ | cytoplasm | 1.1.1.77 | - | -
Phosphoglycolate Phosphatase | 2-phosphonatoglycolate(3-) + H2O → glycolate + phosphate | cytoplasm | 3.1.3.18 | KPNIH23_RS22135 or WP_002920257.1 | -
tartrate dehydrogenase | NAD+ + L-tartrate ⇌ H+ + NADH + Oxaloglycolate | cytoplasm | 1.1.1.93 | ((KPNIH23_RS20310 or KPNIH23_RS14880) and (KPNIH23_RS20310 or KPNIH23_RS14880)) or KPNIH23_RS14880 or WP_004172977.1 or KPNIH23_RS20310 or WP_002901724.1 | -
meso-Tartaric acid:NAD+ oxidoreductase | NAD+ + meso-Tartrate ⇌ H+ + NADH + Oxaloglycolate | cytoplasm | 1.1.1.93 | ((KPNIH23_RS14880 or KPNIH23_RS20310) and (KPNIH23_RS20310 or KPNIH23_RS14880)) or KPNIH23_RS20310 or KPNIH23_RS14880 or WP_004172977.1 or WP_002901724.1 | -

Subsystem: Glyoxylate and dicarboxylate metabolism